One subsystem of Model Exported from COBRA Toolbox (emilpaulitz/PCM), a genome-scale metabolic model of an organism or community that the file does not name: 8 reactions and 3 genes.

1. Phosphoglucomutase, EC 5.4.2.2
   beta-D-glucose 6-phosphate + 0.0395819 prot_G01431 => Glucose 1-phosphate  (chloroplast)
   Genes: ATBay_0_5G50540

2. Phosphoglucomutase (reversible), EC 5.4.2.2
   Glucose 1-phosphate + 0.116693 prot_G01431 => beta-D-glucose 6-phosphate  (chloroplast)
   Genes: ATBay_0_5G50540

3. alpha-D-glucose 1,6-phosphomutase, EC 5.4.2.2
   2 H+, proton + Glucose 1-phosphate + 0.116693 prot_G01431 => D-Glucose 6-phosphate  (chloroplast)
   Genes: ATBay_0_5G50540

4. alpha-D-glucose 1,6-phosphomutase (reversible), EC 5.4.2.2
   D-Glucose 6-phosphate + 0.0395819 prot_G01431 => 2 H+, proton + Glucose 1-phosphate  (chloroplast)
   Genes: ATBay_0_5G50540

5. UDPG pyrophosphorylase, EC 2.7.7.9
   Uridine triphosphate + H+, proton + Glucose 1-phosphate + 0.0364934 prot_G00934 => Diphosphate, Pyrophosphate + UDP-Glucose  (chloroplast)
   Genes: ATBay_0_3G51810

6. UDPG pyrophosphorylase (reversible), EC 2.7.7.9
   Diphosphate, Pyrophosphate + UDP-Glucose + 0.0364934 prot_G00934 => Uridine triphosphate + H+, proton + Glucose 1-phosphate  (chloroplast)
   Genes: ATBay_0_3G51810

7. alpha-D-Glucose 6-phosphate ketol-isomerase, EC 5.3.1.9
   alpha-D-Glucose 6-phosphate + 0.00466817 prot_G01142 => D-Fructose 6-phosphate  (chloroplast)
   Genes: ATBay_0_4G31590

8. alpha-D-Glucose 6-phosphate ketol-isomerase (reversible), EC 5.3.1.9
   D-Fructose 6-phosphate + 0.0239154 prot_G01142 => alpha-D-Glucose 6-phosphate  (chloroplast)
   Genes: ATBay_0_4G31590

Genes: ATBay_0_5G50540, ATBay_0_4G31590, ATBay_0_3G51810

Subsystem: MetaCyc:sucrose degradation II (sucrose synthase)